Cardiolipin Biosynthesis CL(8:0/14:0/i-19:0/23:0) (SMP0309204)

Organism: Mus musculus
Category: Metabolite Pathway / Metabolic

Summary
Cardiolipin (CL) is an important component of the inner mitochondrial membrane where it constitutes about 20% of the total lipid composition. It is essential for the optimal function of numerous enzymes that are involved in mitochondrial energy metabolism (Wikipedia). Cardiolipin biosynthesis occurs mainly in the mitochondria, but there also exists an alternative synthesis route for CDP-diacylglycerol that takes place in the endoplasmic reticulum. This second route may supplement this pathway. All membrane-localized enzymes are coloured dark green in the image. First, dihydroxyacetone phosphate (or glycerone phosphate) from glycolysis is used by the cytosolic enzyme glycerol-3-phosphate dehydrogenase [NAD(+)] to synthesize sn-glycerol 3-phosphate. Second, the mitochondrial outer membrane enzyme glycerol-3-phosphate acyltransferase esterifies an acyl-group to the sn-1 position of sn-glycerol 3-phosphate to form 1-acyl-sn-glycerol 3-phosphate (lysophosphatidic acid or LPA). Third, the enzyme 1-acyl-sn-glycerol-3-phosphate acyltransferase converts LPA into phosphatidic acid (PA or 1,2-diacyl-sn-glycerol 3-phosphate) by esterifying an acyl-group to the sn-2 position of the glycerol backbone. PA is then transferred to the inner mitochondrial membrane to continue cardiolipin synthesis. Fourth, magnesium-dependent phosphatidate cytidylyltransferase catalyzes the conversion of PA into CDP-diacylglycerol. Fifth, CDP-diacylglycerol--glycerol-3-phosphate 3-phosphatidyltransferase synthesizes phosphatidylglycerophosphate (PGP). Sixth, phosphatidylglycerophosphatase and protein-tyrosine phosphatase dephosphorylates PGP to form phosphatidylglycerol (PG). Last, cardiolipin synthase catalyzes the synthesis of cardiolipin by transferring a phosphatidyl group from a second CDP-diacylglycerol to PG. It requires a divalent metal cation cofactor.

References
PMID 3027100, PMID 3755721, PMID 3015943, PMID 1721057, PMID 16682971, PMID 16141072